Fatty acid biosynthesis in Gardnerella vaginalis
Subsystem of 2702.328 (emmamglass/Gardnerella_Pangenome), a genome-scale metabolic model of Gardnerella vaginalis. It holds 36 reactions and 6 genes.
The model file names no subsystems; reactions are grouped by the subsystem or pathway that their identifiers have in BiGG, VMH, KEGG or MetaCyc, so a group may be only a fragment of its pathway.
The model names genes by KEGG entries, such as gvg:HMPREF0421_21228. These are probably homologs, not this organism's own genes.

1. 3-Oxo-Dodecanoyl-[Acyl-Carrier Protein] Reductase (rxn38489_c), EC 1.1.1.100, 2.3.1.85, 2.3.1.86
   D-3-Hydroxydodecanoyl-[acp] + NADP <-> 3-oxododecanoyl-acp + NADPH  (cytosol)
   Genes: gvg:HMPREF0421_21228 or gvh:HMPREF9231_0565

2. 3-oxo-dodecanoyl-[acyl-carrier protein] synthase (rxn38487_c), EC 2.3.1.179, 2.3.1.180, 2.3.1.41
   Decanoyl-ACP + Malonyl-acyl-carrierprotein- <-> CO2 + 3-oxododecanoyl-acp + ACP  (cytosol)
   Genes: gvg:HMPREF0421_21228

3. 3-oxoacyl-[acyl-carrier-protein] synthase (rxn31276_c), EC 2.3.1.179, 2.3.1.180, 2.3.1.41
   Myristoyl-ACP + Malonyl-acyl-carrierprotein- <-> 3-oxohexadecanoyl-acp + CO2 + ACP  (cytosol)
   Genes: gvg:HMPREF0421_21228

4. (3R)-3-Hydroxypalmitoyl-[acyl-carrier-protein]:NADP+ oxidoreductase (rxn31257_c), EC 1.1.1.100, 2.3.1.85, 2.3.1.86
   R-3-hydroxypalmitoyl-acyl-carrierprotein- + NADP + 2 H+ <-> NADPH + 3-oxohexadecanoyl-acp  (cytosol)
   Genes: gvg:HMPREF0421_21228 or gvh:HMPREF9231_0565

5. Acetoacetyl-[Acyl-Carrier Protein] Synthase (rxn37965_c), EC 2.3.1.179, 2.3.1.180, 2.3.1.41
   Acetyl-ACP + Malonyl-acyl-carrierprotein- <-> Acetoacetyl-ACP + CO2 + ACP  (cytosol)
   Genes: gvg:HMPREF0421_21228

6. (3R)-3-Hydroxybutanoyl-[acyl-carrier protein]:NADP+ oxidoreductase (rxn31254_c), EC 1.1.1.100, 2.3.1.85, 2.3.1.86
   (R)-3-Hydroxybutanoyl-[acyl-carrier protein] + NADP <-> NADPH + Acetoacetyl-ACP  (cytosol)
   Genes: gvg:HMPREF0421_21228 or gvh:HMPREF9231_0565

7. 3-Oxoacyl-[Acyl-Carrier-Protein] Synthase Homolog (rxn30096_c), EC 2.3.1.-, 2.3.1.179, 2.3.1.41
   hexadecanoyl-acp + H+ + Malonyl-acyl-carrierprotein- <-> 3-Oxostearoyl-[acp] + CO2 + ACP  (cytosol)
   Genes: gvg:HMPREF0421_21228

8. Beta-Ketoacyl-Acp Synthetase (rxn38490_c), EC 2.3.1.179, 2.3.1.180, 2.3.1.41
   Dodecanoyl-ACP + Malonyl-acyl-carrierprotein- <-> CO2 + 3-oxotetradecanoyl-acp + ACP  (cytosol)
   Genes: gvg:HMPREF0421_21228

9. 3-Oxo-Meristoyl-[Acyl-Carrier Protein] Reductase (rxn38492_c), EC 1.1.1.100, 2.3.1.85, 2.3.1.86
   HMA + NADP <-> 3-oxotetradecanoyl-acp + NADPH  (cytosol)
   Genes: gvg:HMPREF0421_21228 or gvh:HMPREF9231_0565

10. FabD (rxn30156_c), EC 2.3.1.39, 2.3.1.85, 2.3.1.86
   Malonyl-CoA + H+ + ACP <-> CoA + Malonyl-acyl-carrierprotein-  (cytosol)
   Genes: gvg:HMPREF0421_21228

11. 3-oxo-decanoyl-[acyl-carrier protein] synthase (rxn38486_c), EC 2.3.1.179, 2.3.1.180, 2.3.1.41
   Octanoyl-ACP + Malonyl-acyl-carrierprotein- <-> 3-oxodecanoyl-acp + CO2 + ACP  (cytosol)
   Genes: gvg:HMPREF0421_21228

12. (3R)-3-Hydroxydecanoyl-[acyl-carrier-protein]:NADP+ oxidoreductase (rxn31255_c), EC 1.1.1.100, 2.3.1.85, 2.3.1.86
   (R)-3-Hydroxydecanoyl-[acyl-carrier protein] + NADP <-> NADPH + H+ + 3-oxodecanoyl-acp  (cytosol)
   Genes: gvg:HMPREF0421_21228 or gvh:HMPREF9231_0565

13. 3-oxoacyl-[acyl-carrier-protein] synthase III, beta-ketoacyl-ACP synthase III / 3-ketoacyl-acyl carrier protein synthase III (KAS III) (rxn31225_c), EC 2.3.1.179, 2.3.1.180, 2.3.1.38
   Acetyl-CoA + ACP <-> CoA + Acetyl-ACP  (cytosol)
   Genes: gvg:HMPREF0421_21228

14. 3-oxo-hexanoyl-[acyl-carrier protein] synthase (rxn38482_c), EC 2.3.1.179, 2.3.1.180, 2.3.1.41
   Butyryl-ACP + Malonyl-acyl-carrierprotein- <-> 3-Oxohexanoyl-[acp] + CO2 + ACP  (cytosol)
   Genes: gvg:HMPREF0421_21228

15. 3-Hydroxyhexanoyl-[Acyl-Carrier Protein] Reductase (rxn38484_c), EC 1.1.1.100, 2.3.1.85, 2.3.1.86
   NADP + D-3-Hydroxyhexanoyl-[acp] <-> NADPH + 3-Oxohexanoyl-[acp]  (cytosol)
   Genes: gvg:HMPREF0421_21228 or gvh:HMPREF9231_0565

16. 3-oxo-octanoyl-[acyl-carrier protein] synthase (rxn38485_c), EC 2.3.1.179, 2.3.1.180, 2.3.1.41
   H+ + Hexanoyl-ACP + Malonyl-acyl-carrierprotein- <-> CO2 + 3-oxooctanoyl-acp + ACP  (cytosol)
   Genes: gvg:HMPREF0421_21228

17. (3R)-3-Hydroxyoctanoyl-[acyl-carrier-protein]:NADP+ oxidoreductase (rxn31256_c), EC 1.1.1.100, 2.3.1.85, 2.3.1.86
   (R)-3-Hydroxyoctanoyl-[acyl-carrier protein] + NADP <-> 3-oxooctanoyl-acp + NADPH + H+  (cytosol)
   Genes: gvg:HMPREF0421_21228 or gvh:HMPREF9231_0565

18. 3-oxoacyl-[acyl-carrier-protein] reductase (rxn30175_c), EC 1.1.1.100
   NADPH + H+ + 3-Oxostearoyl-[acp] <-> NADP + 3-Hydroxystearoyl-[acp]  (cytosol)
   Genes: gvg:HMPREF0421_21228 or gvh:HMPREF9231_0565

19. 3-Hydroxyacyl-Thioester Dehydratase (rxn30140_c), EC 4.2.1.-
   3-Hydroxystearoyl-[acp] <-> (2E)-Octadecenoyl-[acp] + H2O  (cytosol)
   Genes: gvg:HMPREF0421_21228

20. Trans-Octadec-2-Enoyl-[Acyl-Carrier-Protein] Reductase (rxn25720_c), EC 1.3.1.-, 1.3.1.9
   Stearoyl-[acyl-carrier protein] + NAD <-> NADH + H+ + (2E)-Octadecenoyl-[acp]  (cytosol)
   Genes: gvg:HMPREF0421_21228

21. Trans Dodec-2-Enoyl-[Acp] Reductase (rxn25749_c), EC 1.3.1.9, 2.3.1.86
   Dodecanoyl-ACP + NAD <-> (2E)-Dodecenoyl-[acp] + NADH + 2 H+  (cytosol)
   Genes: gvg:HMPREF0421_21228

22. Fatty-Acid Synthase (rxn31325_c), EC 2.3.1.85, 2.3.1.86, 4.2.1.58
   D-3-Hydroxydodecanoyl-[acp] <-> H2O + (2E)-Dodecenoyl-[acp]  (cytosol)
   Genes: gvg:HMPREF0421_21228

23. 2enoyl-acp reductase (c10:0) (rxn31272_c), EC 1.3.1.9, 2.3.1.86
   Decanoyl-ACP + NAD <-> (2E)-Decenoyl-[acp] + NADH + 2 H+  (cytosol)
   Genes: gvg:HMPREF0421_21228

24. Fatty-Acid Synthase (rxn31324_c), EC 2.3.1.85, 2.3.1.86, 4.2.1.58
   (R)-3-Hydroxydecanoyl-[acyl-carrier protein] <-> H2O + H+ + (2E)-Decenoyl-[acp]  (cytosol)
   Genes: gvg:HMPREF0421_21228

25. Fatty-Acid Synthase (rxn31323_c), EC 2.3.1.85, 2.3.1.86, 4.2.1.58
   (R)-3-Hydroxyoctanoyl-[acyl-carrier protein] <-> (2E)-Octenoyl-[acp] + H2O  (cytosol)
   Genes: gvg:HMPREF0421_21228

26. Trans Oct-2-Enoyl-[Acp] Reductase (rxn25746_c), EC 1.3.1.9, 2.3.1.86
   Octanoyl-ACP + NAD <-> NADH + H+ + (2E)-Octenoyl-[acp]  (cytosol)
   Genes: gvg:HMPREF0421_21228

27. Fatty-Acid Synthase (rxn31326_c), EC 2.3.1.85, 2.3.1.86, 4.2.1.59
   HMA <-> (2E)-Tetradecenoyl-[acp] + H2O  (cytosol)
   Genes: gvg:HMPREF0421_21228

28. C-acyltransferase(decarboxylating, oxoacyl- and enoyl-reducing) (rxn31275_c), EC 1.3.1.9, 2.3.1.86
   NAD + Myristoyl-ACP <-> NADH + 2 H+ + (2E)-Tetradecenoyl-[acp]  (cytosol)
   Genes: gvg:HMPREF0421_21228

29. 2enoyl-acp reductase (c16:0) (rxn31277_c), EC 1.3.1.9, 2.3.1.86
   NAD + hexadecanoyl-acp <-> (2E)-Hexadecenoyl-[acp] + NADH + H+  (cytosol)
   Genes: gvg:HMPREF0421_21228

30. Fatty-Acid Synthase (rxn31327_c), EC 2.3.1.85, 2.3.1.86, 4.2.1.61
   2 H+ + R-3-hydroxypalmitoyl-acyl-carrierprotein- <-> H2O + (2E)-Hexadecenoyl-[acp]  (cytosol)
   Genes: gvg:HMPREF0421_21228

31. Trans Hex-2-Enoyl-[Acp]-Reductase (rxn25745_c), EC 1.3.1.9, 2.3.1.86
   Hexanoyl-ACP + NAD <-> (2E)-Hexenoyl-[acp] + NADH + H+  (cytosol)
   Genes: gvg:HMPREF0421_21228

32. Fatty-Acid Synthase (rxn31322_c), EC 2.3.1.85, 2.3.1.86, 4.2.1.58
   D-3-Hydroxyhexanoyl-[acp] <-> H2O + (2E)-Hexenoyl-[acp]  (cytosol)
   Genes: gvg:HMPREF0421_21228

33. 2enoyl-acp reductase (c4:0) (rxn31253_c), EC 1.3.1.9, 2.3.1.86
   Butyryl-ACP + NAD <-> But-2-enoyl-[acyl-carrier protein] + NADH + 2 H+  (cytosol)
   Genes: gvg:HMPREF0421_21228

34. Crotonoyl-[Acyl-Carrier-Protein] Hydratase (rxn31321_c), EC 4.2.1.58
   (R)-3-Hydroxybutanoyl-[acyl-carrier protein] <-> H2O + But-2-enoyl-[acyl-carrier protein]  (cytosol)
   Genes: gvg:HMPREF0421_21228

35. Acyl-Coenzyme A Ligase (rxn37337_c), EC 6.2.1.3
   ATP + CoA + Palmitate -> PPi + AMP + H+ + Palmitoyl-CoA  (cytosol)
   Genes: gvh:HMPREF9231_0834 or gvh:HMPREF9231_0620 or gvg:HMPREF0421_20805

36. ACCOACr (rxn38011_c), EC 6.4.1.2
   ATP + Acetyl-CoA + H2CO3 -> ADP + Phosphate + H+ + Malonyl-CoA  (cytosol)
   Genes: gvg:HMPREF0421_21230

Genes: gvg:HMPREF0421_21228, gvh:HMPREF9231_0565, gvh:HMPREF9231_0834, gvh:HMPREF9231_0620, gvg:HMPREF0421_20805, gvg:HMPREF0421_21230